Propanoate metabolism in an organism or community that the file does not name
Subsystem of cleanWorkspace (franciscozorrilla/Chalmers-iGEM2018), a genome-scale metabolic model of an organism or community that the file does not name. It holds 13 reactions and 41 genes.

- 2-oxobutyrate + CoA + NAD+ -> CO2 + H+ + NADH + propanoyl-CoA in the system. HMR_3800 (EC 1.2.7.2), no gene assigned.
- AMP + PPi + propanoyl-CoA <-> ATP + CoA + propanoate in the system. HMR_0153 (EC 3.1.2.2, 6.2.1.1, 6.2.1.17), encoded by ACSS3 or ACSS2 or ACSS1.
- ATP + propanoate <-> PPi + propinol adenylate in the system. HMR_4459 (EC 6.2.1.1, 6.2.1.17), encoded by ACSS3 or ACSS2 or ACSS1.
- AMP + propanoyl-CoA <-> CoA + propinol adenylate in the system. HMR_4331 (EC 6.2.1.1, 6.2.1.17), encoded by ACSS3 or ACSS2 or ACSS1.
- FAD + propanoyl-CoA <-> acrylyl-CoA + FADH2 in the system. HMR_3212 (EC 1.3.99.3), encoded by ACAD10 or ACADM or ACADS or ACAD8 or ACAD9 or ACADSB or ACAD11.
- H2O + OAA + propanoyl-CoA -> 2-methylcitrate + CoA in the system. HMR_8078, no gene assigned.
- malonyl-CoA -> acetyl-CoA + CO2 in the system. HMR_4105 (EC 4.1.1.9), encoded by MLYCD.
- acetoacetate -> acetone + CO2 in the system. HMR_4464 (EC 4.1.1.4), no gene assigned.
- 3-hydroxypropionyl-CoA + H2O -> CoA + hydracrylate in the system. HMR_4741 (EC 3.1.2.4), encoded by HIBCH.
- hydracrylate + NAD+ -> 3-oxopropanoate + H+ + NADH in the system. HMR_4497 (EC 1.1.1.59), encoded by DHCR24.
- 3-oxopropanoate + CoA + NAD+ -> acetyl-CoA + CO2 + H+ + NADH in the system. HMR_4282 (EC 1.2.1.18, 1.2.1.27), encoded by ALDH6A1.
- H+ + malonyl-CoA + NADPH <-> H2O + NADP+ + 3-oxopropionyl-CoA in the system. 3-Oxopropionyl Coenzyme A:NAD+ Oxidoreductase, no gene assigned.
- 3-hydroxypropionyl-CoA + NADP+ <-> H+ + NADPH + 3-oxopropionyl-CoA in the system. HMR 9804 (EC 1.1.1.-), encoded by HSD17B14 or HSD3B7 or DHRS2 or HTATIP2 or HSD17B8 or RDH10 or MDH1B or RDH12 or CBR4 or CTBP1 or RDH13 or BDH2 or HSD11B1L or SDR9C7 or SDR16C5 or HSD11B2 or SDR42E2 or SDR42E1 or WWOX or AKR1C1 or ENSG00000196326 or ADH5 or AKR1B10 or HSD17B11 or AKR1C4 or HSD17B8 or HSD17B8 or AKR1B15 or HSD17B8 or HSD17B8 or HSD17B8 or RDH14.

Genes: ACSS3, ACSS2, ACSS1, ACAD10, ACADM, ACADS, ACAD8, ACAD9, ACADSB, ACAD11, MLYCD, ALDH6A1, DHCR24, HIBCH, HSD17B14, HSD3B7, DHRS2, HTATIP2, HSD17B8, RDH10, MDH1B, RDH12, CBR4, CTBP1, RDH13, BDH2, HSD11B1L, SDR9C7, SDR16C5, HSD11B2, SDR42E2, SDR42E1, WWOX, AKR1C1, ENSG00000196326, ADH5, AKR1B10, HSD17B11, AKR1C4, AKR1B15, RDH14